Pathway: Carotenoid biosynthesis - Neisseria meningitidis MC58 (serogroup B)
KEGG pathway nme00906
Organism: Neisseria meningitidis MC58 (serogroup B) (Prokaryotes > Bacteria > Betaproteobacteria > Neisseria)
Genes are placed on KEGG's reference pathway by orthology. The organism may not use every step.
Class: Metabolism > Metabolism of terpenoids and polyketides

## Reactions
* Geranylgeranyl diphosphate => Prephytoene diphosphate. 2 Geranylgeranyl diphosphate <=> Diphosphate + Prephytoene diphosphate (R02065, EC 2.5.1.32). Catalysed by 15-cis-phytoene synthase: NMB1130, NMB1168.
* Prephytoene diphosphate => 15-cis-Phytoene. Prephytoene diphosphate <=> Diphosphate + 15-cis-Phytoene (R04218, EC 2.5.1.32). Catalysed by 15-cis-phytoene synthase: NMB1130, NMB1168.
* Prephytoene diphosphate => 15-cis-Phytoene. Prephytoene diphosphate <=> all-trans-Phytoene + Diphosphate (R07270, EC 2.5.1.32). Catalysed by 15-cis-phytoene synthase: NMB1130, NMB1168.
